felinine and 3-methyl-3-sulfanylbutan-1-ol biosynthesis in an organism or community that the file does not name
Subsystem of 382_genome (pavan-kumar-s/community_modelling), a genome-scale metabolic model of an organism or community that the file does not name. It holds 8 reactions and 5 genes.

1. glutathione gamma-glutamylaminopeptidase (rxn00350_c0), EC 3.4.19.13
   H2O + GSH → L-Glutamate + Cys-Gly  (cytosol)
   Genes: NODE_1_2133901_2132288

2. L-Cysteine hydrogen-sulfide-lyase (deaminating; pyruvate-forming) (rxn00566_c0), EC 4.4.1.13, 4.4.1.6, 4.4.1.8
   H2O + L-Cysteine → H+ + Pyruvate + NH3 + H2S  (cytosol)
   Genes: NODE_1_1687037_1688221 or NODE_1_193920_195086 or NODE_1_2706563_2707720 or NODE_1_1459050_1457899

3. L-Cystine L-Cysteine-lyase (deaminating) (rxn01735_c0), EC 4.4.1.13, 4.4.1.6, 4.4.1.8
   H2O + L-Cystine ⇌ Pyruvate + NH3 + Thiocysteine  (cytosol)
   Genes: NODE_1_1687037_1688221 or NODE_1_193920_195086 or NODE_1_2706563_2707720 or NODE_1_1459050_1457899

4. Cystathionine L-homocysteine-lyase (deaminating) (rxn00950_c0), EC 4.4.1.13, 4.4.1.6, 4.4.1.8
   H2O + Cystathionine → Pyruvate + NH3 + Homocysteine  (cytosol)
   Genes: NODE_1_1687037_1688221 or NODE_1_193920_195086 or NODE_1_2706563_2707720 or NODE_1_1459050_1457899

5. Selenocystathionine L-homocysteine-lyase (deaminating) (rxn03379_c0), EC 4.4.1.13, 4.4.1.6, 4.4.1.8
   H2O + Selenocystathionine → Pyruvate + NH3 + Selenohomocysteine  (cytosol)
   Genes: NODE_1_1687037_1688221 or NODE_1_193920_195086 or NODE_1_2706563_2707720 or NODE_1_1459050_1457899

6. S-Alkyl-L-cysteine alkylthiol-lyase (deaminating) (rxn06282_c0), EC 4.4.1.13, 4.4.1.6, 4.4.1.8
   H2O + H+ + S-Alkyl-L-cysteine → Pyruvate + NH3 + Alkyl thiol  (cytosol)
   Genes: NODE_1_1687037_1688221 or NODE_1_193920_195086 or NODE_1_2706563_2707720 or NODE_1_1459050_1457899

7. RS-CH2-CH(NH3+)COO- thiol-lyase (deaminating) (rxn06404_c0), EC 4.4.1.13, 4.4.1.6, 4.4.1.8
   H2O + H+ + S-Aryl-L-cysteine → Pyruvate + NH3 + RSH  (cytosol)
   Genes: NODE_1_1687037_1688221 or NODE_1_193920_195086 or NODE_1_2706563_2707720 or NODE_1_1459050_1457899

8. L-cystathionine L-homocysteine-lyase (deaminating; pyruvate-forming) (rxn15166_c0), EC 4.4.1.13, 4.4.1.6, 4.4.1.8
   H2O + (2R)-2-azaniumyl-4-{[(2R)-2-azaniumyl-2-carboxylatoethyl]sulfanyl}butanoate → Pyruvate + NH3 + Homocysteine  (cytosol)
   Genes: NODE_1_1687037_1688221 or NODE_1_193920_195086 or NODE_1_2706563_2707720 or NODE_1_1459050_1457899

Genes: NODE_1_2133901_2132288, NODE_1_1687037_1688221, NODE_1_193920_195086, NODE_1_2706563_2707720, NODE_1_1459050_1457899